A KEGG organism pathway
Organism: Corynebacterium sp. ATCC 6931 (Prokaryotes > Bacteria > Actinomycetota > Corynebacterium)
The steps and any description are KEGG's general ones. This genome's genes are matched to them by orthology.

[Reactions]
* L-Tyrosine <=> 3-(4-Hydroxyphenyl)pyruvate. L-Tyrosine + 2-Oxoglutarate <=> 3-(4-Hydroxyphenyl)pyruvate + L-Glutamate (R00734, EC 2.6.1.9). Catalysed by histidinol-phosphate aminotransferase: DR71_1190, hisC (DR71_240), DR71_370.
* Prephenate => 3-(4-Hydroxyphenyl)pyruvate. Prephenate + NAD+ <=> 3-(4-Hydroxyphenyl)pyruvate + CO2 + NADH + H+ (R01728, EC 1.3.1.12). Catalysed by prephenate dehydrogenase: DR71_1197.

The pathway described above: Novobiocin biosynthesis - Corynebacterium sp. ATCC 6931
KEGG pathway coa00401
Class: Metabolism > Biosynthesis of other secondary metabolites
